Organism: Escherichia coli
Category: Metabolite Pathway / Metabolic

Steps
1. Dihydroxyacetone phosphate + Hydrogen Ion + NADPH => NADP + Glycerol 3-phosphate; enzyme: glycerol-3-phosphate dehydrogenase (aerobic) (gpsA); EC 1.1.1.94
2. Acyl carrier protein (acpP) + Glycerol 3-phosphate => Acyl carrier protein (acpP) + LPA(18:1(9Z)/0:0); enzyme: Glycerol-3-phosphate acyltransferase (plsB)
3. LPA(18:1(9Z)/0:0) + Stearoyl-CoA => Coenzyme A + DG(19:1(9Z)/18:1(9Z)/0:0); enzyme: 1-acyl-sn-glycerol-3-phosphate acyltransferase (plsC)
4. Cytidine triphosphate + Hydrogen Ion + DG(19:1(9Z)/18:1(9Z)/0:0) => CDP-DG(19:1(9Z)/18:1(9Z)) + Pyrophosphate; enzyme: Phosphatidate cytidylyltransferase (cdsA)
5. CDP-DG(19:1(9Z)/18:1(9Z)) + Glycerol 3-phosphate => Cytidine monophosphate + Hydrogen Ion + PGP(18:1(9Z)/18:1(9Z)); enzyme: CDP-diacylglycerol--glycerol-3-phosphate 3-phosphatidyltransferase (pgsA)
6. CDP-DG(19:1(9Z)/18:1(9Z)) + L-Serine => Cytidine monophosphate + Hydrogen Ion + PS(19:iso/18:1(9Z)); enzyme: CDP-diacylglycerol--serine O-phosphatidyltransferase (pssA)
7. Acyl carrier protein (acpP) + LPA(18:1(9Z)/0:0) => Acyl carrier protein (acpP) + DG(19:1(9Z)/18:1(9Z)/0:0); enzyme: 1-acyl-sn-glycerol-3-phosphate acyltransferase (plsC)
8. Octadecenoyl-CoA (N-C18:1CoA) + Glycerol 3-phosphate => Coenzyme A + LPA(18:1(9Z)/0:0); enzyme: Glycerol-3-phosphate acyltransferase (plsB)
9. Water + PGP(16:0/16:0) => PG(16:0/16:0) + Phosphate; enzyme: phosphatidylglycerophosphatase (pgpB, pgpA)
10. Hydrogen Ion + PS(18:0/18:0) => PE(18:0/17:0cycw7c) + Carbon dioxide; enzyme: Phosphatidylserine decarboxylase proenzyme (psd)
11. PG(16:0/16:0) + PE(18:0/17:0cycw7c) => Ethanolamine + CL(16:0/16:0/17:0cycw7c/18:1(9Z)); enzyme: cardiolipin synthase c (clsC)

Linked pathways
glycolysis and pyruvate dehydrogenase (SMP00807)

Proteins
1-acyl-sn-glycerol-3-phosphate acyltransferase (plsC, P26647); Glycerol-3-phosphate dehydrogenase [NAD(P)+] (gpsA, P0A6S7); Phosphatidylglycerophosphatase A (pgpA, P18200); CDP-diacylglycerol--serine O-phosphatidyltransferase (pssA, P23830); Acyl carrier protein (acpP, P0A6A8); Glycerol-3-phosphate acyltransferase (plsB, P0A7A7); CDP-diacylglycerol--glycerol-3-phosphate 3-phosphatidyltransferase (pgsA, P0ABF8); cardiolipin synthase c (clsC, P75919); Phosphatidate cytidylyltransferase (cdsA, P0ABG1); Phosphatidylserine decarboxylase proenzyme (psd, P0A8K1); Phosphatidylglycerophosphatase B (pgpB, P0A924)

Metabolites
CDP-DG(19:1(9Z)/18:1(9Z)); CL(16:0/16:0/17:0cycw7c/18:1(9Z)); Carbon dioxide; Coenzyme A; Cytidine monophosphate; Cytidine triphosphate; DG(19:1(9Z)/18:1(9Z)/0:0); Dihydroxyacetone phosphate; Ethanolamine; Glycerol 3-phosphate; Hydrogen Ion; L-Serine; LPA(18:1(9Z)/0:0); NADP; NADPH; Octadecenoyl-CoA (N-C18:1CoA); PE(18:0/17:0cycw7c); PG(16:0/16:0); PGP(16:0/16:0); PGP(18:1(9Z)/18:1(9Z)); PS(18:0/18:0); PS(19:iso/18:1(9Z)); Phosphate; Pyrophosphate; Stearoyl-CoA; Water

Summary
Phospholipids are membrane components in E. coli. The major phospholipids of E. coli are phosphatidylethanolamine, phosphatidylglycerol, and cardiolipin. All phospholipids contain sn-glycerol-3-phosphate esterified with fatty acids at the sn-1 and sn-2 positions. The reaction starts from a glycerone phosphate (dihydroxyacetone phosphate) produced in glycolysis. The glycerone phosphate is transformed into an sn-glycerol 3-phosphate (glycerol 3 phosphate) by NADPH-driven glycerol-3-phosphate dehydrogenase. sn-Glycerol 3-phosphate is transformed to a 1-acyl-sn-glycerol 3-phosphate (lysophosphatidic acid). This can be achieved by an sn-glycerol-3-phosphate acyltransferase that interacts either with a long-chain acyl-CoA or with an acyl-[acp]. The 1-acyl-sn-glycerol 3-phosphate is transformed into a 1,2-diacyl-sn-glycerol 3-phosphate (phosphatidic acid) through a 1-acylglycerol-3-phosphate O-acyltransferase. This compound is then converted into a CPD-diacylglycerol through a CTP phosphatidate cytididyltransferase. CPD-diacylglycerol can be transformed either into an L-1-phosphatidylserine or an L-1-phosphatidylglycerol-phosphate through a phosphatidylserine synthase or a phosphatidylglycerophosphate synthase, respectively. The L-1-phosphatidylserine transforms into L-1-phosphatidylethanolamine through a phosphatidylserine decarboxylase. On the other hand, L-1-phosphatidylglycerol-phosphate gets transformed into an L-1-phosphatidyl-glycerol through a phosphatidylglycerophosphatase. These 2 products combine to produce a cardiolipin and an ethanolamine. The L-1 phosphatidyl-glycerol can also interact with cardiolipin synthase resulting in a glycerol and a cardiolipin.

References
PMID 26443744, PMID 8041620, PMID 9278503, PMID 16738553, PMID 10074094, PMID 6251087, PMID 6997313, PMID 1557036, PMID 2995358, PMID 2002065, PMID 9205837, PMID 3042771, PMID 7610040, PMID 3003065, PMID 8195097, PMID 9097040, PMID 2846511, PMID 8940025

Pathway: Phospholipid Biosynthesis CL(16:0/16:0/17:0cycw7/18:1(9Z)) (SMP0001293, PW001277)